Ascorbate and aldarate metabolism in Coriobacterium glomerans
Subsystem of 33871.0 (lanl/friendlyNets), a genome-scale metabolic model of Coriobacterium glomerans. It holds 4 reactions and 5 genes.
The model file names no subsystems; reactions are grouped by the subsystem or pathway that their identifiers have in BiGG, VMH, KEGG or MetaCyc, so a group may be only a fragment of its pathway.

- D-Mucic acid -> 5-Dehydro-4-deoxy-D-glucarate + H2O in the cytosol. galactarate hydro-lyase (5-dehydro-4-deoxy-D-glucarate-forming) (EC 4.2.1.42), encoded by AEB07449.1.
- D-Glucarate -> 2-Dehydro-3-deoxy-D-glucarate + H2O in the cytosol. D-glucarate hydro-lyase (EC 4.2.1.40), encoded by AEB07447.1 or AEB07446.1.
- L-Ascorbate 6-phosphate + H2O -> 3-keto-L-gulonate-6-phosphate in the cytosol. L-ascorbate 6-phosphate lactonase (EC 3.1.1.-), encoded by AEB07614.1 or AEB06602.1.
- D-Glucarate -> H2O + 5-Dehydro-4-deoxy-D-glucarate in the cytosol. D-Glucarate hydro-lyase (EC 4.2.1.40), encoded by AEB07447.1 or AEB07446.1.

Genes: AEB07449.1, AEB07447.1, AEB07446.1, AEB07614.1, AEB06602.1